One subsystem of SRR9275011.asm1 (Gibbons-Lab/2021_microbiome_course_data), a genome-scale metabolic model of an organism or community that the file does not name: 10 reactions and 5 genes.
The model file names no subsystems; reactions are grouped by the subsystem or pathway that their identifiers have in BiGG, VMH, KEGG or MetaCyc, so a group may be only a fragment of its pathway.

1. Aldehyde dehydrogenase  propanal  NAD
   H2O + NAD+ + Propanal -> 2 H+ + NADH + Propionate (n-C3:0)  (cytosol)
   Genes: k141_79_186
   MetaNetX MNXR95751

2. Aldehyde dehydrogenase  aminoacetaldehyde  NAD
   Aminoacetaldehyde C2H5NO + H2O + NAD+ -> Glycine + 2 H+ + NADH  (cytosol)
   Genes: k141_79_186
   MetaNetX MNXR95752

3. Aldehyde dehydrogenase  methylmalonate semialdehyde  NAD
   H2O + S Methylmalonate semialdehyde + NAD+ -> 2 H+ + Methylmalonate + NADH  (cytosol)
   Genes: k141_79_186
   MetaNetX MNXR95756

4. Aldehyde dehydrogenase  hexanal  NAD, EC 1.2.1.3, 1.2.1.36, 1.2.1.48, 1.2.1.5
   H2O + Hexanal + NAD+ -> 2 H+ + Hexanoate (n-C6:0) + NADH  (cytosol)
   Genes: k141_79_186
   MetaNetX MNXR95758

5. Arabinose reductase, EC 1.1.1.2, 1.1.1.21
   L-Arabinose + H+ + NADPH <-> L Arabinitol + NADP+  (cytosol)
   Genes: k141_32_1
   MetaNetX MNXR95911

6. Alpha N arabinofuranosidase
   Alpha L Arabinan + 3 H2O -> 3 L-Arabinose  (extracellular space)
   Genes: k141_69_51
   MetaNetX MNXR100955

7. Methyl cis aconitase
   2-Methylcitrate <-> Methylisocitrate  (cytosol)
   MetaNetX MNXR95385

8. Maltodextrin glucosidase  dextrin
   Dextrin + 2 H2O -> 2 D-Glucose  (cytosol)
   Genes: k141_58_13
   MetaNetX MNXR101624

9. Succinate dehydrogenase
   FADH2 [cytosol] + 2 H+ [extracellular space] + Menaquinone 7 [cytosol] -> FAD [cytosol] + 2 H+ [cytosol] + Menaquinol 7 [cytosol]
   MetaNetX MNXR104631

10. Tartrate decarboxylase, EC 4.1.1.73
   H+ + L-tartrate -> CO2 + (R)-Glycerate  (cytosol)
   Genes: k141_79_88
   Rhea 13317, 13318; KEGG R01751; MetaNetX MNXR104719

Subsystem: Carbohydrates and related molecules